SRR9222242.asm1 (Gibbons-Lab/2021_microbiome_course_data): Oxidative Phosphorylation
Organism: an organism or community that the file does not name
16 reactions and 16 genes.
The model file names no subsystems; reactions are grouped by the subsystem or pathway that their identifiers have in BiGG, VMH, KEGG or MetaCyc, so a group may be only a fragment of its pathway.

- ADP [cytosol] + 4 H+ [periplasm] + Phosphate [cytosol] <-> ATP [cytosol] + H2O [cytosol] + 3 H+ [cytosol]. ATP synthase (four protons for one ATP) (periplasm) (EC 3.6.3.14), encoded by (k141_29_4 and k141_29_5 and k141_29_9) or (k141_29_4 and k141_29_5 and k141_29_6 and k141_29_9). MetaNetX MNXR96136.
- ATP [cytosol] + Calcium [extracellular space] + H2O [cytosol] -> ADP [cytosol] + Calcium [cytosol] + H+ [cytosol] + Phosphate [cytosol]. Calcium transport via ABC system (EC 3.6.3.8), encoded by k141_107_33 or k141_55_38. Rhea 18105, 18106; MetaNetX MNXR96434.
- L-Lactate + Ubiquinone-8 -> Pyruvate + Ubiquinol-8 in the cytosol. L-Lactate dehydrogenase (ubiquinone) (EC 1.1.2.3), encoded by k141_20_5. MetaNetX MNXR101273.
- H+ + NADH + Ubiquinone-8 -> NAD+ + Ubiquinol-8 in the cytosol. NADH dehydrogenase (ubiquinone-8 ), encoded by k141_57_1. Rhea 29107, 29108; MetaNetX MNXR101872.
- NAD+ + NADPH -> NADH + NADP+ in the cytosol. NAD transhydrogenase (EC 1.6.1.1, 1.6.1.2, 1.6.1.3), encoded by k141_112_61 or k141_11_11. Rhea 11692, 11693; KEGG R00112; MetaNetX MNXR101898.
- 5 H+ + 3 NADH + Nitrite -> 2 H2O + 3 NAD+ + Ammonium in the cytosol. Nitrite Reductase (NADH) (EC 1.7.1.15, 1.7.1.4), encoded by k141_107_8. Rhea 24628, 24629; KEGG R00787; MetaNetX MNXR102062.
- 2 O2 + Ubiquinol-8 -> 2 H+ + 2 Superoxide anion + Ubiquinone-8 in the cytosol. Quinol monooxygenase (Ubiquinol-8), no gene assigned. Rhea 29175, 29176; MetaNetX MNXR103392.
- 2 H+ [extracellular space] + NADH [cytosol] + NADP+ [cytosol] -> 2 H+ [cytosol] + NAD+ [cytosol] + NADPH [cytosol]. NAD(P) transhydrogenase (EC 1.6.1.1), encoded by k141_98_187. MetaNetX MNXR104805.
- 2 H+ [periplasm] + NADH [cytosol] + NADP+ [cytosol] -> 2 H+ [cytosol] + NAD+ [cytosol] + NADPH [cytosol]. NAD(P) transhydrogenase (periplasm) (EC 1.6.1.1), encoded by k141_112_61. MetaNetX MNXR104805.
- H+ + NADPH + Oxidized thioredoxin -> NADP+ + Reduced thioredoxin in the cytosol. Thioredoxin reductase (NADPH) (EC 1.6.4.5, 1.8.1.9), encoded by k141_17_89 or k141_23_8 or k141_98_187 or k141_98_27 or (k141_17_89 and k141_23_8) or (k141_17_89 and k141_98_27). KEGG R02016; MetaNetX MNXR104766.
- 2 H+ [cytosol] + Menaquinol 8 [cytosol] + 0.5 O2 [cytosol] -> H2O [cytosol] + 2 H+ [periplasm] + Menaquinone 8 [cytosol]. Cytochrome oxidase bd (menaquinol-8: 2 protons) (periplasm), encoded by k141_79_137. MetaNetX MNXR97032.
- L-Lactate + Menaquinone 8 -> Menaquinol 8 + Pyruvate in the cytosol. L-Lactate dehydrogenase (menaquinone) (EC 1.1.2.3), encoded by k141_20_5. MetaNetX MNXR101275.
- H+ + Menaquinone 8 + NADH -> Menaquinol 8 + NAD+ in the cytosol. NADH dehydrogenase (menaquinone-8 & 0 protons), encoded by k141_57_1. Rhea 29243, 29244; MetaNetX MNXR101863.
- H+ + Menaquinone 8 + NADPH -> Menaquinol 8 + NADP+ in the cytosol. NADPH Quinone Reductase (Menaquinone-8), encoded by k141_98_187. Rhea 29115, 29116; MetaNetX MNXR101892.
- 2-Demethylmenaquinone 8 + H+ + NADH -> 2-Demethylmenaquinol 8 + NAD+ in the cytosol. NADH dehydrogenase (demethylmenaquinone-8 & 0 protons), encoded by k141_57_1. Rhea 30507, 30508; MetaNetX MNXR101876.
- 2-Demethylmenaquinol 8 [cytosol] + Tetrathionate [periplasm] -> 2-Demethylmenaquinone 8 [cytosol] + 2 H+ [periplasm] + 2 Thiosulfate [periplasm]. Tetrathionate Dehydrogenase Demethylmenaquinol 8 periplasm, no gene assigned. MetaNetX MNXR104780.